Path2Models BMID000000141196: Penicillin and cephalosporin biosynthesis
Organism: Frankia sp. (strain CcI3)
1 reaction and 1 gene.
The model assigns no subsystems; reactions are grouped by the KEGG pathway of their KEGG reaction, so a group may be only a fragment of its pathway. Arrows are two-way because the pipeline did not curate directions.

- CoA + L-2-aminoadipate + penicillin <=> isopenicillin N(1-) + H2O + acyl-CoA in the intracellular. Acyl-CoA:isopenicillin N N-acyltransferase (EC 2.3.1.164), encoded by Francci3_3269.